Fatty acid metabolism - Pestalotiopsis fici
KEGG pathway pfy01212
Organism: Pestalotiopsis fici (Eukaryotes > Fungi > Ascomycetes > Sordariomycetes)
Derived from the reference map by orthology, which does not show that the pathway is active here.
Class: Pathway map

[Fatty acid biosynthesis, elongation (module M00083, complete in this genome)]
(1) Acetyl-[acyl-carrier protein] + Malonyl-[acyl-carrier protein] => Acetoacetyl-[acp]. Acetyl-[acyl-carrier protein] + Malonyl-[acyl-carrier protein] <=> Acetoacetyl-[acp] + CO2 + Acyl-carrier protein (R04355, EC 2.3.1.179, 2.3.1.86). Catalysed by fatty acid synthase subunit alpha, fungi type: PFICI_02560, PFICI_04684, PFICI_09706; 3-oxoacyl-[acyl-carrier-protein] synthase II: PFICI_08143.
(2) Acetoacetyl-[acp] => (3R)-3-Hydroxybutanoyl-[acyl-carrier protein]. (3R)-3-Hydroxybutanoyl-[acyl-carrier protein] + NADP+ <=> Acetoacetyl-[acp] + NADPH + H+ (R04533, EC 1.1.1.100, 2.3.1.86). Catalysed by 3-oxoacyl-[acyl-carrier protein] reductase: PFICI_02547, PFICI_06380, PFICI_07103, PFICI_14278, PFICI_15307; fatty acid synthase subunit alpha, fungi type: PFICI_02560, PFICI_04684, PFICI_09706.
(3) (3R)-3-Hydroxybutanoyl-[acyl-carrier protein] => But-2-enoyl-[acyl-carrier protein]. (3R)-3-Hydroxybutanoyl-[acyl-carrier protein] <=> But-2-enoyl-[acyl-carrier protein] + H2O (R04428, EC 2.3.1.86). Catalysed by fatty acid synthase subunit beta, fungi type: PFICI_02555, PFICI_04683, PFICI_09703.
(4) But-2-enoyl-[acyl-carrier protein] => Butyryl-[acp]. Butyryl-[acp] + NADP+ <=> But-2-enoyl-[acyl-carrier protein] + NADPH + H+ (R04430, EC 2.3.1.86, 1.3.1.-). Catalysed by fatty acid synthase subunit beta, fungi type: PFICI_02555, PFICI_04683, PFICI_09703; mitochondrial enoyl-[acyl-carrier protein] reductase / trans-2-enoyl-CoA reductase: PFICI_03016.
(5) Butyryl-[acp] + Malonyl-[acyl-carrier protein] => 3-Oxohexanoyl-[acp]. Butyryl-[acp] + Malonyl-[acyl-carrier protein] <=> 3-Oxohexanoyl-[acp] + CO2 + Acyl-carrier protein (R04952, EC 2.3.1.179, 2.3.1.86). Catalysed by fatty acid synthase subunit alpha, fungi type: PFICI_02560, PFICI_04684, PFICI_09706; 3-oxoacyl-[acyl-carrier-protein] synthase II: PFICI_08143.
(6) 3-Oxohexanoyl-[acp] => (3R)-3-Hydroxyhexanoyl-[acyl-carrier protein]. (3R)-3-Hydroxyhexanoyl-[acyl-carrier protein] + NADP+ <=> 3-Oxohexanoyl-[acp] + NADPH + H+ (R04953, EC 1.1.1.100, 2.3.1.86). Catalysed by 3-oxoacyl-[acyl-carrier protein] reductase: PFICI_02547, PFICI_06380, PFICI_07103, PFICI_14278, PFICI_15307; fatty acid synthase subunit alpha, fungi type: PFICI_02560, PFICI_04684, PFICI_09706.
(7) (3R)-3-Hydroxyhexanoyl-[acyl-carrier protein] => trans-Hex-2-enoyl-[acp]. (3R)-3-Hydroxyhexanoyl-[acyl-carrier protein] <=> trans-Hex-2-enoyl-[acp] + H2O (R04954, EC 2.3.1.86). Catalysed by fatty acid synthase subunit beta, fungi type: PFICI_02555, PFICI_04683, PFICI_09703.
(8) trans-Hex-2-enoyl-[acp] => Hexanoyl-[acp]. Hexanoyl-[acp] + NADP+ <=> trans-Hex-2-enoyl-[acp] + NADPH + H+ (R04956, EC 2.3.1.86, 1.3.1.-). Catalysed by fatty acid synthase subunit beta, fungi type: PFICI_02555, PFICI_04683, PFICI_09703; mitochondrial enoyl-[acyl-carrier protein] reductase / trans-2-enoyl-CoA reductase: PFICI_03016.
(9) Hexanoyl-[acp] + Malonyl-[acyl-carrier protein] => 3-Oxooctanoyl-[acp]. Hexanoyl-[acp] + Malonyl-[acyl-carrier protein] <=> 3-Oxooctanoyl-[acp] + CO2 + Acyl-carrier protein (R04957, EC 2.3.1.179, 2.3.1.86). Catalysed by fatty acid synthase subunit alpha, fungi type: PFICI_02560, PFICI_04684, PFICI_09706; 3-oxoacyl-[acyl-carrier-protein] synthase II: PFICI_08143.
(10) 3-Oxooctanoyl-[acp] => (3R)-3-Hydroxyoctanoyl-[acyl-carrier protein]. (3R)-3-Hydroxyoctanoyl-[acyl-carrier protein] + NADP+ <=> 3-Oxooctanoyl-[acp] + NADPH + H+ (R04536, EC 1.1.1.100, 2.3.1.86). Catalysed by 3-oxoacyl-[acyl-carrier protein] reductase: PFICI_02547, PFICI_06380, PFICI_07103, PFICI_14278, PFICI_15307; fatty acid synthase subunit alpha, fungi type: PFICI_02560, PFICI_04684, PFICI_09706.
(11) (3R)-3-Hydroxyoctanoyl-[acyl-carrier protein] => trans-Oct-2-enoyl-[acp]. (3R)-3-Hydroxyoctanoyl-[acyl-carrier protein] <=> trans-Oct-2-enoyl-[acp] + H2O (R04537, EC 2.3.1.86). Catalysed by fatty acid synthase subunit beta, fungi type: PFICI_02555, PFICI_04683, PFICI_09703.
(12) trans-Oct-2-enoyl-[acp] => Octanoyl-[acp]. Octanoyl-[acp] + NADP+ <=> trans-Oct-2-enoyl-[acp] + NADPH + H+ (R04959, EC 2.3.1.86, 1.3.1.-). Catalysed by fatty acid synthase subunit beta, fungi type: PFICI_02555, PFICI_04683, PFICI_09703; mitochondrial enoyl-[acyl-carrier protein] reductase / trans-2-enoyl-CoA reductase: PFICI_03016.
(13) Octanoyl-[acp] + Malonyl-[acyl-carrier protein] => 3-Oxodecanoyl-[acp]. Octanoyl-[acp] + Malonyl-[acyl-carrier protein] <=> 3-Oxodecanoyl-[acp] + CO2 + Acyl-carrier protein (R04960, EC 2.3.1.179, 2.3.1.86). Catalysed by fatty acid synthase subunit alpha, fungi type: PFICI_02560, PFICI_04684, PFICI_09706; 3-oxoacyl-[acyl-carrier-protein] synthase II: PFICI_08143.
(14) 3-Oxodecanoyl-[acp] => (3R)-3-Hydroxydecanoyl-[acyl-carrier protein]. (3R)-3-Hydroxydecanoyl-[acyl-carrier protein] + NADP+ <=> 3-Oxodecanoyl-[acp] + NADPH (R04534, EC 1.1.1.100, 2.3.1.86). Catalysed by 3-oxoacyl-[acyl-carrier protein] reductase: PFICI_02547, PFICI_06380, PFICI_07103, PFICI_14278, PFICI_15307; fatty acid synthase subunit alpha, fungi type: PFICI_02560, PFICI_04684, PFICI_09706.
(15) (3R)-3-Hydroxydecanoyl-[acyl-carrier protein] => trans-Dec-2-enoyl-[acp]. (3R)-3-Hydroxydecanoyl-[acyl-carrier protein] <=> trans-Dec-2-enoyl-[acp] + H2O (R04535, EC 2.3.1.86). Catalysed by fatty acid synthase subunit beta, fungi type: PFICI_02555, PFICI_04683, PFICI_09703.
(16) trans-Dec-2-enoyl-[acp] => Decanoyl-[acp]. Decanoyl-[acp] + NADP+ <=> trans-Dec-2-enoyl-[acp] + NADPH + H+ (R04962, EC 2.3.1.86, 1.3.1.-). Catalysed by fatty acid synthase subunit beta, fungi type: PFICI_02555, PFICI_04683, PFICI_09703; mitochondrial enoyl-[acyl-carrier protein] reductase / trans-2-enoyl-CoA reductase: PFICI_03016.
(17) Decanoyl-[acp] + Malonyl-[acyl-carrier protein] => 3-Oxododecanoyl-[acp]. Decanoyl-[acp] + Malonyl-[acyl-carrier protein] <=> 3-Oxododecanoyl-[acp] + CO2 + Acyl-carrier protein (R04963, EC 2.3.1.179, 2.3.1.86). Catalysed by fatty acid synthase subunit alpha, fungi type: PFICI_02560, PFICI_04684, PFICI_09706; 3-oxoacyl-[acyl-carrier-protein] synthase II: PFICI_08143.
(18) 3-Oxododecanoyl-[acp] => (3R)-3-Hydroxydodecanoyl-[acyl-carrier protein]. (3R)-3-Hydroxydodecanoyl-[acyl-carrier protein] + NADP+ <=> 3-Oxododecanoyl-[acp] + NADPH + H+ (R04964, EC 1.1.1.100, 2.3.1.86). Catalysed by 3-oxoacyl-[acyl-carrier protein] reductase: PFICI_02547, PFICI_06380, PFICI_07103, PFICI_14278, PFICI_15307; fatty acid synthase subunit alpha, fungi type: PFICI_02560, PFICI_04684, PFICI_09706.
(19) (3R)-3-Hydroxydodecanoyl-[acyl-carrier protein] => trans-Dodec-2-enoyl-[acp]. (3R)-3-Hydroxydodecanoyl-[acyl-carrier protein] <=> trans-Dodec-2-enoyl-[acp] + H2O (R04965, EC 2.3.1.86). Catalysed by fatty acid synthase subunit beta, fungi type: PFICI_02555, PFICI_04683, PFICI_09703.
(20) trans-Dodec-2-enoyl-[acp] => Dodecanoyl-[acyl-carrier protein]. Dodecanoyl-[acyl-carrier protein] + NADP+ <=> trans-Dodec-2-enoyl-[acp] + NADPH + H+ (R04725, EC 2.3.1.86, 1.3.1.-). Catalysed by fatty acid synthase subunit beta, fungi type: PFICI_02555, PFICI_04683, PFICI_09703; mitochondrial enoyl-[acyl-carrier protein] reductase / trans-2-enoyl-CoA reductase: PFICI_03016.
(21) Dodecanoyl-[acyl-carrier protein] + Malonyl-[acyl-carrier protein] => 3-Oxotetradecanoyl-[acp]. Dodecanoyl-[acyl-carrier protein] + Malonyl-[acyl-carrier protein] <=> 3-Oxotetradecanoyl-[acp] + CO2 + Acyl-carrier protein (R04726, EC 2.3.1.179, 2.3.1.86). Catalysed by fatty acid synthase subunit alpha, fungi type: PFICI_02560, PFICI_04684, PFICI_09706; 3-oxoacyl-[acyl-carrier-protein] synthase II: PFICI_08143.
(22) 3-Oxotetradecanoyl-[acp] => (3R)-3-Hydroxytetradecanoyl-[acyl-carrier protein]. (3R)-3-Hydroxytetradecanoyl-[acyl-carrier protein] + NADP+ <=> 3-Oxotetradecanoyl-[acp] + NADPH + H+ (R04566, EC 1.1.1.100, 2.3.1.86). Catalysed by 3-oxoacyl-[acyl-carrier protein] reductase: PFICI_02547, PFICI_06380, PFICI_07103, PFICI_14278, PFICI_15307; fatty acid synthase subunit alpha, fungi type: PFICI_02560, PFICI_04684, PFICI_09706.
(23) (3R)-3-Hydroxytetradecanoyl-[acyl-carrier protein] => trans-Tetradec-2-enoyl-[acp]. (3R)-3-Hydroxytetradecanoyl-[acyl-carrier protein] <=> trans-Tetradec-2-enoyl-[acp] + H2O (R04568, EC 2.3.1.86). Catalysed by fatty acid synthase subunit beta, fungi type: PFICI_02555, PFICI_04683, PFICI_09703.
(24) trans-Tetradec-2-enoyl-[acp] => Tetradecanoyl-[acp]. Tetradecanoyl-[acp] + NADP+ <=> trans-Tetradec-2-enoyl-[acp] + NADPH + H+ (R04967, EC 2.3.1.86, 1.3.1.-). Catalysed by fatty acid synthase subunit beta, fungi type: PFICI_02555, PFICI_04683, PFICI_09703; mitochondrial enoyl-[acyl-carrier protein] reductase / trans-2-enoyl-CoA reductase: PFICI_03016.
(25) Tetradecanoyl-[acp] + Malonyl-[acyl-carrier protein] => 3-Oxohexadecanoyl-[acp]. Tetradecanoyl-[acp] + Malonyl-[acyl-carrier protein] <=> 3-Oxohexadecanoyl-[acp] + CO2 + Acyl-carrier protein (R04968, EC 2.3.1.179, 2.3.1.86). Catalysed by fatty acid synthase subunit alpha, fungi type: PFICI_02560, PFICI_04684, PFICI_09706; 3-oxoacyl-[acyl-carrier-protein] synthase II: PFICI_08143.
(26) 3-Oxohexadecanoyl-[acp] => (3R)-3-Hydroxypalmitoyl-[acyl-carrier protein]. (3R)-3-Hydroxypalmitoyl-[acyl-carrier protein] + NADP+ <=> 3-Oxohexadecanoyl-[acp] + NADPH + H+ (R04543, EC 1.1.1.100, 2.3.1.86). Catalysed by 3-oxoacyl-[acyl-carrier protein] reductase: PFICI_02547, PFICI_06380, PFICI_07103, PFICI_14278, PFICI_15307; fatty acid synthase subunit alpha, fungi type: PFICI_02560, PFICI_04684, PFICI_09706.
(27) (3R)-3-Hydroxypalmitoyl-[acyl-carrier protein] => trans-Hexadec-2-enoyl-[acp]. (3R)-3-Hydroxypalmitoyl-[acyl-carrier protein] <=> trans-Hexadec-2-enoyl-[acp] + H2O (R04544, EC 2.3.1.86). Catalysed by fatty acid synthase subunit beta, fungi type: PFICI_02555, PFICI_04683, PFICI_09703.
(28) trans-Hexadec-2-enoyl-[acp] => Hexadecanoyl-[acp]. Hexadecanoyl-[acp] + NADP+ <=> trans-Hexadec-2-enoyl-[acp] + NADPH + H+ (R04970, EC 2.3.1.86, 1.3.1.-). Catalysed by fatty acid synthase subunit beta, fungi type: PFICI_02555, PFICI_04683, PFICI_09703; mitochondrial enoyl-[acyl-carrier protein] reductase / trans-2-enoyl-CoA reductase: PFICI_03016.

[Fatty acid biosynthesis, initiation (module M00082, complete in this genome)]
(1) Acetyl-CoA => Malonyl-CoA. ATP + Acetyl-CoA + HCO3- <=> ADP + Orthophosphate + Malonyl-CoA (R00742, EC 6.4.1.2). Catalysed by acetyl-CoA carboxylase / biotin carboxylase 1: PFICI_12048.
(2) Malonyl-CoA => Malonyl-[acyl-carrier protein]. Malonyl-CoA + Acyl-carrier protein <=> CoA + Malonyl-[acyl-carrier protein] (R01626, EC 2.3.1.39, 2.3.1.86). Catalysed by [acyl-carrier-protein] S-malonyltransferase: PFICI_06638; fatty acid synthase subunit beta, fungi type: PFICI_02555, PFICI_04683, PFICI_09703.
(3) From the substrate of step 1: Acetyl-CoA => Acetyl-[acyl-carrier protein]. Acetyl-CoA + Acyl-carrier protein <=> CoA + Acetyl-[acyl-carrier protein] (R01624, EC 2.3.1.86). Catalysed by fatty acid synthase subunit beta, fungi type: PFICI_02555, PFICI_04683, PFICI_09703.
(4) Acetyl-[acyl-carrier protein] + Malonyl-[acyl-carrier protein] => Acetoacetyl-[acp]. Reaction R04355 (PFICI_02560, PFICI_04684, PFICI_09706, PFICI_08143), as in step 1 of module M00083.

[beta-Oxidation (module M00087, partly present)]
(1) Palmitoyl-CoA => trans-Hexadec-2-enoyl-CoA. Palmitoyl-CoA + FAD <=> trans-Hexadec-2-enoyl-CoA + FADH2 (R01279, EC 1.3.3.6, 1.3.8.7). Catalysed by acyl-CoA oxidase: PFICI_03088; acyl-CoA dehydrogenase: PFICI_07413, PFICI_12936, PFICI_13730.
(2) trans-Hexadec-2-enoyl-CoA <=> (S)-3-Hydroxyhexadecanoyl-CoA. (S)-3-Hydroxyhexadecanoyl-CoA <=> trans-Hexadec-2-enoyl-CoA + H2O (R04738, EC 4.2.1.17). Catalysed by enoyl-CoA hydratase: PFICI_00330, PFICI_05350.
(3) (S)-3-Hydroxyhexadecanoyl-CoA <=> 3-Oxopalmitoyl-CoA. Reaction R04737. No gene is listed for this step.
(4) 3-Oxopalmitoyl-CoA <=> Tetradecanoyl-CoA + Acetyl-CoA. Tetradecanoyl-CoA + Acetyl-CoA <=> CoA + 3-Oxopalmitoyl-CoA (R03991, EC 2.3.1.16). Catalysed by acetyl-CoA acyltransferase 1: PFICI_09931, PFICI_10361, PFICI_12831.
(5) Tetradecanoyl-CoA => trans-Tetradec-2-enoyl-CoA. Tetradecanoyl-CoA + FAD <=> trans-Tetradec-2-enoyl-CoA + FADH2 (R03990, EC 1.3.3.6, 1.3.8.7). Catalysed by acyl-CoA oxidase: PFICI_03088; acyl-CoA dehydrogenase: PFICI_07413, PFICI_12936, PFICI_13730.
(6) trans-Tetradec-2-enoyl-CoA <=> (S)-3-Hydroxytetradecanoyl-CoA. (S)-3-Hydroxytetradecanoyl-CoA <=> trans-Tetradec-2-enoyl-CoA + H2O (R04740, EC 4.2.1.17). Catalysed by enoyl-CoA hydratase: PFICI_00330, PFICI_05350.
(7) (S)-3-Hydroxytetradecanoyl-CoA <=> 3-Oxotetradecanoyl-CoA. Reaction R04739. No gene is listed for this step.
(8) 3-Oxotetradecanoyl-CoA <=> Lauroyl-CoA + Acetyl-CoA. Lauroyl-CoA + Acetyl-CoA <=> CoA + 3-Oxotetradecanoyl-CoA (R03858, EC 2.3.1.16). Catalysed by acetyl-CoA acyltransferase 1: PFICI_09931, PFICI_10361, PFICI_12831.
(9) Lauroyl-CoA => 2-trans-Dodecenoyl-CoA. Lauroyl-CoA + FAD <=> 2-trans-Dodecenoyl-CoA + FADH2 (R03857, EC 1.3.3.6, 1.3.8.7). Catalysed by acyl-CoA oxidase: PFICI_03088; acyl-CoA dehydrogenase: PFICI_07413, PFICI_12936, PFICI_13730.
(10) 2-trans-Dodecenoyl-CoA <=> (S)-3-Hydroxydodecanoyl-CoA. (S)-3-Hydroxydodecanoyl-CoA <=> 2-trans-Dodecenoyl-CoA + H2O (R04170, EC 4.2.1.17). Catalysed by enoyl-CoA hydratase: PFICI_00330, PFICI_05350.
(11) (S)-3-Hydroxydodecanoyl-CoA <=> 3-Oxododecanoyl-CoA. Reaction R04741. No gene is listed for this step.
(12) 3-Oxododecanoyl-CoA <=> Decanoyl-CoA + Acetyl-CoA. Decanoyl-CoA + Acetyl-CoA <=> CoA + 3-Oxododecanoyl-CoA (R04742, EC 2.3.1.16). Catalysed by acetyl-CoA acyltransferase 1: PFICI_09931, PFICI_10361, PFICI_12831.
(13) Decanoyl-CoA => trans-Dec-2-enoyl-CoA. Decanoyl-CoA + FAD <=> trans-Dec-2-enoyl-CoA + FADH2 (R04754, EC 1.3.3.6, 1.3.8.7). Catalysed by acyl-CoA oxidase: PFICI_03088; acyl-CoA dehydrogenase: PFICI_07413, PFICI_12936, PFICI_13730.
(14) trans-Dec-2-enoyl-CoA <=> (S)-Hydroxydecanoyl-CoA. (S)-Hydroxydecanoyl-CoA <=> trans-Dec-2-enoyl-CoA + H2O (R04744, EC 4.2.1.17). Catalysed by enoyl-CoA hydratase: PFICI_00330, PFICI_05350.
(15) (S)-Hydroxydecanoyl-CoA <=> 3-Oxodecanoyl-CoA. Reaction R04743. No gene is listed for this step.
(16) 3-Oxodecanoyl-CoA <=> Octanoyl-CoA + Acetyl-CoA. Octanoyl-CoA + Acetyl-CoA <=> CoA + 3-Oxodecanoyl-CoA (R03778, EC 2.3.1.16). Catalysed by acetyl-CoA acyltransferase 1: PFICI_09931, PFICI_10361, PFICI_12831.
(17) Octanoyl-CoA => trans-Oct-2-enoyl-CoA. Octanoyl-CoA + FAD <=> trans-Oct-2-enoyl-CoA + FADH2 (R03777, EC 1.3.3.6, 1.3.8.7). Catalysed by acyl-CoA oxidase: PFICI_03088; acyl-CoA dehydrogenase: PFICI_07413, PFICI_12936, PFICI_13730.
(18) trans-Oct-2-enoyl-CoA <=> (S)-3-Hydroxyoctanoyl-CoA. (S)-3-Hydroxyoctanoyl-CoA <=> trans-Oct-2-enoyl-CoA + H2O (R04746, EC 4.2.1.17). Catalysed by enoyl-CoA hydratase: PFICI_00330, PFICI_05350.
(19) (S)-3-Hydroxyoctanoyl-CoA <=> 3-Oxooctanoyl-CoA. Reaction R04745. No gene is listed for this step.
(20) 3-Oxooctanoyl-CoA <=> Hexanoyl-CoA + Acetyl-CoA. Hexanoyl-CoA + Acetyl-CoA <=> CoA + 3-Oxooctanoyl-CoA (R04747, EC 2.3.1.16). Catalysed by acetyl-CoA acyltransferase 1: PFICI_09931, PFICI_10361, PFICI_12831.
(21) Hexanoyl-CoA => trans-Hex-2-enoyl-CoA. Hexanoyl-CoA + FAD <=> trans-Hex-2-enoyl-CoA + FADH2 (R04751, EC 1.3.3.6, 1.3.8.5, 1.3.8.7). Catalysed by acyl-CoA oxidase: PFICI_03088; acyl-CoA dehydrogenase: PFICI_07413, PFICI_12936, PFICI_13730; short-chain 2-methylacyl-CoA dehydrogenase: PFICI_04716.
(22) trans-Hex-2-enoyl-CoA <=> (S)-Hydroxyhexanoyl-CoA. (S)-Hydroxyhexanoyl-CoA <=> trans-Hex-2-enoyl-CoA + H2O (R04749, EC 4.2.1.17). Catalysed by enoyl-CoA hydratase: PFICI_00330, PFICI_05350.
(23) (S)-Hydroxyhexanoyl-CoA <=> 3-Oxohexanoyl-CoA. Reaction R04748. No gene is listed for this step.
(24) 3-Oxohexanoyl-CoA <=> Butanoyl-CoA + Acetyl-CoA. Acetyl-CoA + Butanoyl-CoA <=> CoA + 3-Oxohexanoyl-CoA (R01177, EC 2.3.1.16, 2.3.1.9). Catalysed by acetyl-CoA C-acetyltransferase: PFICI_04235, PFICI_13661; acetyl-CoA acyltransferase 1: PFICI_09931, PFICI_10361, PFICI_12831.
(25) Butanoyl-CoA <=> Crotonoyl-CoA. Butanoyl-CoA + FAD <=> FADH2 + Crotonoyl-CoA (R01175, EC 1.3.3.6, 1.3.8.7). Catalysed by acyl-CoA oxidase: PFICI_03088; acyl-CoA dehydrogenase: PFICI_07413, PFICI_12936, PFICI_13730; short-chain 2-methylacyl-CoA dehydrogenase: PFICI_04716.
(26) Crotonoyl-CoA <=> (S)-3-Hydroxybutanoyl-CoA. (S)-3-Hydroxybutanoyl-CoA <=> Crotonoyl-CoA + H2O (R03026, EC 4.2.1.17). Catalysed by enoyl-CoA hydratase: PFICI_00330, PFICI_05350.
(27) (S)-3-Hydroxybutanoyl-CoA <=> Acetoacetyl-CoA. Reaction R01975. No gene is listed for this step.
(28) Acetoacetyl-CoA <=> Acetyl-CoA. 2 Acetyl-CoA <=> CoA + Acetoacetyl-CoA (R00238, EC 2.3.1.16, 2.3.1.9). Catalysed by acetyl-CoA C-acetyltransferase: PFICI_04235, PFICI_13661; acetyl-CoA acyltransferase 1: PFICI_09931, PFICI_10361, PFICI_12831.

[beta-Oxidation, peroxisome, VLCFA (module M00861, partly present)]
(1) (6Z,9Z,12Z,15Z,18Z,21Z)-Tetracosahexaenoyl-CoA => (2E,6Z,9Z,12Z,15Z,18Z,21Z)-Tetracosaheptaenoyl-CoA. (6Z,9Z,12Z,15Z,18Z,21Z)-Tetracosahexaenoyl-CoA + Oxygen <=> (2E,6Z,9Z,12Z,15Z,18Z,21Z)-Tetracosaheptaenoyl-CoA + Hydrogen peroxide (R07934, EC 1.3.3.6). Catalysed by acyl-CoA oxidase: PFICI_03088.
(2) (2E,6Z,9Z,12Z,15Z,18Z,21Z)-Tetracosaheptaenoyl-CoA => (3R,6Z,9Z,12Z,15Z,18Z,21Z)-3-Hydroxytetracosahexaenoyl-CoA. Reaction R07935. No gene is listed for this step.
(3) (3R,6Z,9Z,12Z,15Z,18Z,21Z)-3-Hydroxytetracosahexaenoyl-CoA => (6Z,9Z,12Z,15Z,18Z,21Z)-3-Oxotetracosahexaenoyl-CoA. Reaction R07936. No gene is listed for this step.
(4) (6Z,9Z,12Z,15Z,18Z,21Z)-3-Oxotetracosahexaenoyl-CoA => (4Z,7Z,10Z,13Z,16Z,19Z)-Docosahexaenoyl-CoA. (4Z,7Z,10Z,13Z,16Z,19Z)-Docosahexaenoyl-CoA + Acetyl-CoA <=> CoA + (6Z,9Z,12Z,15Z,18Z,21Z)-3-Oxotetracosahexaenoyl-CoA (R07937, EC 2.3.1.16, 2.3.1.176). Catalysed by acetyl-CoA acyltransferase 1: PFICI_09931, PFICI_10361, PFICI_12831; sterol carrier protein 2: PFICI_09085.
(5) New starting compound: (6Z,9Z,12Z,15Z,18Z)-Tetracosapentaenoyl-CoA => (2E,6Z,9Z,12Z,15Z,18Z)-Tetracosahexaenoyl-CoA. (6Z,9Z,12Z,15Z,18Z)-Tetracosapentaenoyl-CoA + Oxygen <=> (2E,6Z,9Z,12Z,15Z,18Z)-Tetracosahexaenoyl-CoA + Hydrogen peroxide (R07950, EC 1.3.3.6). Catalysed by acyl-CoA oxidase: PFICI_03088.
(6) (2E,6Z,9Z,12Z,15Z,18Z)-Tetracosahexaenoyl-CoA => (3R,6Z,9Z,12Z,15Z,18Z)-3-Hydroxytetracosapentaenoyl-CoA. Reaction R07951. No gene is listed for this step.
(7) (3R,6Z,9Z,12Z,15Z,18Z)-3-Hydroxytetracosapentaenoyl-CoA => (6Z,9Z,12Z,15Z,18Z)-3-Oxotetracosapentaenoyl-CoA. Reaction R07952. No gene is listed for this step.
(8) (6Z,9Z,12Z,15Z,18Z)-3-Oxotetracosapentaenoyl-CoA => (4Z,7Z,10Z,13Z,16Z)-Docosapentaenoyl-CoA. (4Z,7Z,10Z,13Z,16Z)-Docosapentaenoyl-CoA + Acetyl-CoA <=> CoA + (6Z,9Z,12Z,15Z,18Z)-3-Oxotetracosapentaenoyl-CoA (R07953, EC 2.3.1.16, 2.3.1.176). Catalysed by acetyl-CoA acyltransferase 1: PFICI_09931, PFICI_10361, PFICI_12831; sterol carrier protein 2: PFICI_09085.

[Further reactions]
* trans-Hex-2-enoyl-CoA => Hexanoyl-CoA. trans-Hex-2-enoyl-CoA + NADPH + H+ <=> Hexanoyl-CoA + NADP+ (R06985, EC 1.3.1.38). Catalysed by mitochondrial enoyl-[acyl-carrier protein] reductase / trans-2-enoyl-CoA reductase: PFICI_03016.
* trans-Oct-2-enoyl-CoA => Octanoyl-CoA. Octanoyl-CoA + NADP+ <=> trans-Oct-2-enoyl-CoA + NADPH + H+ (R03776, EC 1.3.1.38). Catalysed by mitochondrial enoyl-[acyl-carrier protein] reductase / trans-2-enoyl-CoA reductase: PFICI_03016.
* trans-Dec-2-enoyl-CoA => Decanoyl-CoA. Decanoyl-CoA + NADP+ <=> trans-Dec-2-enoyl-CoA + NADPH + H+ (R04753, EC 1.3.1.38). Catalysed by mitochondrial enoyl-[acyl-carrier protein] reductase / trans-2-enoyl-CoA reductase: PFICI_03016.
* 2-trans-Dodecenoyl-CoA => Lauroyl-CoA. Lauroyl-CoA + NADP+ <=> 2-trans-Dodecenoyl-CoA + NADPH + H+ (R03856, EC 1.3.1.38). Catalysed by mitochondrial enoyl-[acyl-carrier protein] reductase / trans-2-enoyl-CoA reductase: PFICI_03016.
* trans-Tetradec-2-enoyl-CoA => Tetradecanoyl-CoA. Tetradecanoyl-CoA + NADP+ <=> trans-Tetradec-2-enoyl-CoA + NADPH + H+ (R03989, EC 1.3.1.38). Catalysed by mitochondrial enoyl-[acyl-carrier protein] reductase / trans-2-enoyl-CoA reductase: PFICI_03016.
* trans-Hexadec-2-enoyl-CoA => Palmitoyl-CoA. Palmitoyl-CoA + NADP+ <=> trans-Hexadec-2-enoyl-CoA + NADPH + H+ (R01278, EC 1.3.1.38). Catalysed by mitochondrial enoyl-[acyl-carrier protein] reductase / trans-2-enoyl-CoA reductase: PFICI_03016.
* Hexadecanoic acid => Palmitoyl-CoA. ATP + Hexadecanoic acid + CoA <=> AMP + Palmitoyl-CoA + Diphosphate (R01280, EC 6.2.1.3). Catalysed by long-chain-fatty-acid---CoA ligase: PFICI_02776, PFICI_10154, PFICI_11407.
* Hexadecanoyl-[acp] => 3-Oxostearoyl-[acp]. Hexadecanoyl-[acp] + Malonyl-[acyl-carrier protein] <=> 3-Oxostearoyl-[acp] + Acyl-carrier protein + CO2 (R07762, EC 2.3.1.179, 2.3.1.199). Catalysed by 3-oxoacyl-[acyl-carrier-protein] synthase II: PFICI_08143; fatty acid elongase 3: PFICI_10902.
* 3-Oxostearoyl-[acp] => (3R)-3-Hydroxyoctadecanoyl-[acyl-carrier protein]. 3-Oxostearoyl-[acp] + NADPH + H+ <=> (3R)-3-Hydroxyoctadecanoyl-[acyl-carrier protein] + NADP+ (R07763, EC 1.1.1.100). Catalysed by 3-oxoacyl-[acyl-carrier protein] reductase: PFICI_02547, PFICI_06380, PFICI_07103, PFICI_14278, PFICI_15307.
* Hexadecanoyl-[acp] => Palmitoyl-CoA. Hexadecanoyl-[acp] + CoA <=> Palmitoyl-CoA + Acyl-carrier protein (R10700, EC 2.3.1.86). Catalysed by fatty acid synthase subunit beta, fungi type: PFICI_02555, PFICI_04683, PFICI_09703.
* Palmitoyl-CoA => Hexadecanoic acid. Palmitoyl-CoA + H2O <=> CoA + Hexadecanoic acid (R01274, EC 3.1.2.22). Catalysed by palmitoyl-protein thioesterase: PFICI_04380.
* Palmitoyl-CoA => 3-Oxostearoyl-CoA. Malonyl-CoA + Palmitoyl-CoA <=> 3-Oxostearoyl-CoA + CoA + CO2 (R07758, EC 2.3.1.199). Catalysed by fatty acid elongase 3: PFICI_10902.
* 3-Oxostearoyl-CoA => 3-Hydroxyoctadecanoyl-CoA. 3-Oxostearoyl-CoA + NADPH + H+ <=> 3-Hydroxyoctadecanoyl-CoA + NADP+ (R07759, EC 1.1.1.330). Catalysed by 17beta-estradiol 17-dehydrogenase / very-long-chain 3-oxoacyl-CoA reductase: PFICI_01699, PFICI_03175, PFICI_04826.
* 3-Hydroxyoctadecanoyl-CoA => (2E)-Octadecenoyl-CoA. 3-Hydroxyoctadecanoyl-CoA <=> (2E)-Octadecenoyl-CoA + H2O (R07760, EC 4.2.1.134). Catalysed by very-long-chain (3R)-3-hydroxyacyl-CoA dehydratase: PFICI_02491, PFICI_11745.
* (2E)-Octadecenoyl-CoA => Stearoyl-CoA. (2E)-Octadecenoyl-CoA + NADPH + H+ <=> Stearoyl-CoA + NADP+ (R07761, EC 1.3.1.93). Catalysed by very-long-chain enoyl-CoA reductase: PFICI_08759.
* Links Stearoyl-CoA and Oleoyl-CoA. Stearoyl-CoA + 2 Ferrocytochrome b5 + Oxygen + 2 H+ <=> Oleoyl-CoA + 2 Ferricytochrome b5 + 2 H2O (R02222, EC 1.14.19.1). Catalysed by stearoyl-CoA desaturase (Delta-9 desaturase): PFICI_05200, PFICI_12221.
* Links Oleoyl-CoA and Linoleoyl-CoA. Oleoyl-CoA + 2 Ferrocytochrome b5 + Oxygen + 2 H+ <=> Linoleoyl-CoA + 2 Ferricytochrome b5 + 2 H2O (R11043, EC 1.14.19.6). Catalysed by omega-6 fatty acid desaturase / acyl-lipid omega-6 desaturase (Delta-12 desaturase): PFICI_02105.
* Linoleoyl-CoA => (9Z,12Z,15Z)-Octadecatrienoyl-CoA. Linoleoyl-CoA + 2 Ferrocytochrome b5 + Oxygen + 2 H+ <=> (9Z,12Z,15Z)-Octadecatrienoyl-CoA + 2 Ferricytochrome b5 + 2 H2O (R12205, EC 1.14.19.-). Catalysed by bifunctional Delta-12/omega-3 fatty acid desaturase: PFICI_05540, PFICI_11937.
* Malonate => Malonyl-CoA. ATP + Malonate + CoA <=> AMP + Diphosphate + Malonyl-CoA (R12300, EC 6.2.1.76, 6.2.1.-). Catalysed by malonyl-CoA/methylmalonyl-CoA synthetase: PFICI_06234.

[Modules complete in this genome]
* beta-Oxidation, acyl-CoA synthesis (M00086)
* Fatty acid elongation in endoplasmic reticulum (M00415)
* Fatty acid biosynthesis, initiation (M00082)
* Fatty acid biosynthesis, elongation (M00083)
